Purine catabolism in Bacillus wiedmannii BAG2X1 2
Subsystem of AGORA2 Bacillus wiedmannii BAG2X1 2, a genome-scale metabolic model of Bacillus wiedmannii BAG2X1 2, version 2.01. It holds 9 reactions and 16 genes.

1. 5aizc decarboxylase, EC 4.1.1.21
   5-amino-1-(5-phospho-D-ribosyl)imidazole-4-carboxylate + H+ → 5-amino-1-(5-phospho-D-ribosyl)imidazole + CO2  (cytosol)
   Genes: (Bacillus_wiedmannii_BAG2X1_2__.RAST.CDS.5584 and Bacillus_wiedmannii_BAG2X1_2__.RAST.CDS.5583) or Bacillus_wiedmannii_BAG2X1_2__.RAST.CDS.5583 or Bacillus_wiedmannii_BAG2X1_2__.RAST.CDS.5584

2. adenosine hydrolase, EC 3.2.2.8
   Adenosine + H2O → Adenine + D-ribose  (cytosol)
   Genes: Bacillus_wiedmannii_BAG2X1_2__.RAST.CDS.2633 or Bacillus_wiedmannii_BAG2X1_2__.RAST.CDS.462 or Bacillus_wiedmannii_BAG2X1_2__.RAST.CDS.3119 or Bacillus_wiedmannii_BAG2X1_2__.RAST.CDS.2143 or Bacillus_wiedmannii_BAG2X1_2__.RAST.CDS.2895 or Bacillus_wiedmannii_BAG2X1_2__.RAST.CDS.3493

3. Purine-Nucleoside Phosphorylase (Deoxyadenosine), EC 2.4.2.1
   2-deoxyadenosine + phosphate ⇌ 2-Deoxy-D-ribose 1-phosphate + Adenine  (cytosol)
   Genes: Bacillus_wiedmannii_BAG2X1_2__.RAST.CDS.1505 or Bacillus_wiedmannii_BAG2X1_2__.RAST.CDS.638 or Bacillus_wiedmannii_BAG2X1_2__.RAST.CDS.4458

4. Purine-Nucleoside Phosphorylase (Deoxyguanosine), EC 2.4.2.1, 2.4.2.4
   Deoxyguanosine + phosphate ⇌ 2-Deoxy-D-ribose 1-phosphate + Guanine  (cytosol)
   Genes: Bacillus_wiedmannii_BAG2X1_2__.RAST.CDS.638 or Bacillus_wiedmannii_BAG2X1_2__.RAST.CDS.4458 or Bacillus_wiedmannii_BAG2X1_2__.RAST.CDS.1505

5. Purine-Nucleoside Phosphorylase (Deoxyinosine), EC 2.4.2.1, 2.4.2.4
   Deoxyinosine + phosphate ⇌ 2-Deoxy-D-ribose 1-phosphate + Hypoxanthine  (cytosol)
   Genes: Bacillus_wiedmannii_BAG2X1_2__.RAST.CDS.4458 or Bacillus_wiedmannii_BAG2X1_2__.RAST.CDS.638 or Bacillus_wiedmannii_BAG2X1_2__.RAST.CDS.1505

6. Purine-Nucleoside Phosphorylase (Inosine), EC 2.4.2.1, 2.4.2.15
   Inosine + phosphate ⇌ Hypoxanthine + alpha-D-Ribose 1-phosphate  (cytosol)
   Genes: Bacillus_wiedmannii_BAG2X1_2__.RAST.CDS.1505 or Bacillus_wiedmannii_BAG2X1_2__.RAST.CDS.4458 or Bacillus_wiedmannii_BAG2X1_2__.RAST.CDS.638

7. Purine-Nucleoside Phosphorylase (Guanosine), EC 2.4.2.1, 2.4.2.15
   Guanosine + phosphate ⇌ Guanine + alpha-D-Ribose 1-phosphate  (cytosol)
   Genes: Bacillus_wiedmannii_BAG2X1_2__.RAST.CDS.1505 or Bacillus_wiedmannii_BAG2X1_2__.RAST.CDS.638 or Bacillus_wiedmannii_BAG2X1_2__.RAST.CDS.4458

8. 5-Nucleotidase (IMP), EC 3.1.3.5, 3.1.3.99
   H2O + IMP → Inosine + phosphate  (cytosol)
   Genes: Bacillus_wiedmannii_BAG2X1_2__.RAST.CDS.1491 or Bacillus_wiedmannii_BAG2X1_2__.RAST.CDS.2648

9. xanthine phosphoribosyltransferase, EC 2.4.2.22, 2.4.2.8
   5-Phospho-alpha-D-ribose 1-diphosphate + Xanthine → Diphosphate + Xanthosine 5-phosphate  (cytosol)
   Genes: (Bacillus_wiedmannii_BAG2X1_2__.RAST.CDS.741 or Bacillus_wiedmannii_BAG2X1_2__.RAST.CDS.14) or Bacillus_wiedmannii_BAG2X1_2__.RAST.CDS.4353